faecalibacterium_taiwanense (brovolia/bacmodel): starch biosynthesis
Organism: Faecalibacterium taiwanense
14 reactions and 8 genes.

1. ATP:alpha-D-glucose-1-phosphate adenylyltransferase, EC 2.7.7.27
   ATP + Glucose-1-phosphate ⇌ PPi + ADPglucose  (cytosol)
   Genes: scaffold5_size311984_16
   KEGG R00948; MetaNetX MNXR100243

2. glycogen synthase (ADPGlc), EC 2.4.1.21
   ADPglucose + glycogen(n-1) → ADP + Glycogen  (cytosol)
   Genes: scaffold5_size311984_18

3. 1,4-alpha-glucan branching enzyme, EC 2.4.1.18
   Amylose ⇌ Glycogen  (cytosol)
   Genes: scaffold1_size448814_129 or scaffold5_size311984_15

4. alpha-D-Glucose 1-phosphate 1,6-phosphomutase, EC 5.4.2.2
   Glucose-1-phosphate ⇌ D-glucose-6-phosphate  (cytosol)
   Genes: scaffold2_size492260_259
   KEGG R08639; MetaNetX MNXR102548

5. D-glucose-6-phosphate aldose-ketose-isomerase, EC 5.3.1.9
   D-glucose-6-phosphate ⇌ D-fructose-6-phosphate  (cytosol)
   Genes: scaffold1_size448814_269 or scaffold8_size144476_58
   KEGG R00771; MetaNetX MNXR106678

6. beta-D-Glucose 6-phosphate ketol-isomerase, EC 5.3.1.9
   beta-D-Glucose 6-phosphate ⇌ D-fructose-6-phosphate  (cytosol)
   Genes: scaffold1_size448814_269 or scaffold8_size144476_58

7. alpha-D-Glucose 6-phosphate ketol-isomerase, EC 5.3.1.9
   D-glucose-6-phosphate ⇌ beta-D-Glucose 6-phosphate  (cytosol)
   Genes: scaffold1_size448814_269 or scaffold8_size144476_58

8. alpha-D-glucose 1,6-phosphomutase, EC 5.4.2.2
   Glucose-1-phosphate ⇌ beta-D-Glucose 6-phosphate  (cytosol)
   Genes: scaffold2_size492260_259

9. D-Ribose 1,5-phosphomutase, EC 5.4.2.7
   Ribose 1-phosphate ⇌ ribose-5-phosphate  (cytosol)
   Genes: scaffold2_size492260_242 or scaffold2_size492260_259
   MetaNetX MNXR106810

10. alpha-D-Hexose 1-phosphate 1,6-phosphomutase, EC 5.4.2.2
   alpha-D-Hexose 1-phosphate ⇌ alpha-D-Hexose 6-phosphate  (cytosol)
   Genes: scaffold2_size492260_259
   KEGG R03319; MetaNetX MNXR108091

11. 1,4-alpha-glucan branching enzyme (glycogen -> bglycogen), EC 2.4.1.18
   branching glycogen → Glycogen  (cytosol)
   Genes: scaffold1_size448814_129 or scaffold5_size311984_15

12. D-Ribose 1,5-phosphomutase, EC 5.4.2.7
   Ribose 1-phosphate ⇌ alpha-D-Ribose 5-phosphate  (cytosol)
   Genes: scaffold2_size492260_242 or scaffold2_size492260_259

13. alpha-D-Glucose 6-phosphate ketol-isomerase, EC 5.3.1.9
   6-O-phosphonato-alpha-D-glucopyranose ⇌ 6-O-phosphonato-beta-D-fructofuranose  (cytosol)
   Genes: scaffold1_size448814_269 or scaffold8_size144476_58

14. rxn90051_c0, EC 2.4.1.21
   H2O + 4 ATP + 4 Glucose-1-phosphate → 4 PPi + 4 ADP + glycogen(n-1)  (cytosol)
   Genes: scaffold5_size311984_18

Genes: scaffold1_size448814_269, scaffold8_size144476_58, scaffold5_size311984_16, scaffold2_size492260_259, scaffold2_size492260_242, scaffold1_size448814_129, scaffold5_size311984_15, scaffold5_size311984_18